De Novo Triacylglycerol Biosynthesis TG(20:3(8Z,11Z,14Z)/22:0/18:3(9Z,12Z,15Z)) (PW143199)

Organism: Mus musculus
Category: Metabolic
Propagated by homology from PW036066

Reactions among these elements:
1. Dihydroxyacetone phosphate + NADH => Glycerol 3-phosphate + NAD; catalyst: Glycerol-3-phosphate dehydrogenase [NAD(+)], cytoplasmic (Gpd1)
2. Dihomo-γ-Linolenoyl-CoA + Glycerol 3-phosphate => Coenzyme A + LysoPA(20:3(8Z,11Z,14Z)/0:0); catalyst: Glycerol-3-phosphate acyltransferase (Gpam)
3. LysoPA(20:3(8Z,11Z,14Z)/0:0) + Docosanoyl-CoA => Coenzyme A + PA(20:3(8Z,11Z,14Z)/22:0); catalyst: 1-Acyl-sn-glycerol-3-phosphate acyltransferase (Agpat2)
4. PA(20:3(8Z,11Z,14Z)/22:0) + Water => DG(20:3(8Z,11Z,14Z)/22:0/0:0) + Phosphate; catalyst: Phosphatidate phosphatase (Lpin1)
5. DG(20:3(8Z,11Z,14Z)/22:0/0:0) + α-Linolenoyl-CoA => TG(20:3(8Z,11Z,14Z)/22:0/18:3(9Z,12Z,15Z)) + Coenzyme A; catalyst: Diacylglycerol O-acyltransferase

Proteins:
Glycerol-3-phosphate dehydrogenase [NAD(+)], cytoplasmic (Gpd1, P13707); Glycerol-3-phosphate dehydrogenase [NAD(+)], cytoplasmic (Gpd1, Q5DTS5); Glycerol-3-phosphate acyltransferase; 1-acyl-sn-glycerol-3-phosphate acyltransferase

Genes in the diagram:
Gpam, Agpat1, Lpin1, Dgat1

Metabolites:
Coenzyme A; DG(20:3(8Z,11Z,14Z)/22:0/0:0); Dihomo-γ-Linolenoyl-CoA; Dihydroxyacetone phosphate; Docosanoyl-CoA; Glycerol 3-phosphate; Hydrogen Ion; LysoPA(20:3(8Z,11Z,14Z)/0:0); NAD; NADH; PA(20:3(8Z,11Z,14Z)/22:0); Phosphate; TG(20:3(8Z,11Z,14Z)/22:0/18:3(9Z,12Z,15Z)); Water; α-Linolenoyl-CoA

Description:
A triglyceride (TG, triacylglycerol, TAG, or triacylglyceride) is an ester derived from glycerol and three fatty acids. Triglycerides are the main constituents of body fat in humans and other animals, as well as vegetable fat. They are also present in the blood to enable the bidirectional transference of adipose fat and blood glucose from the liver, and are a major component of human skin oils. (Wikipedia) De novo biosynthesis of triglycerides is also known as the phosphatidic acid pathway, and it is mainly associated with the liver and adipose tissue. All membrane-localized enzymes are coloured dark green in the image. First, dihydroxyacetone phosphate (or glycerone phosphate) from glycolysis is used by the cytosolic enzyme glycerol-3-phosphate dehydrogenase [NAD(+)] to synthesize sn-glycerol 3-phosphate. Second, the mitochondrial outer membrane enzyme glycerol-3-phosphate acyltransferase esterifies an acyl-group to the sn-1 position of sn-glycerol 3-phosphate to form 1-acyl-sn-glycerol 3-phosphate (lysophosphatidic acid or LPA). The next three steps are localized to the endoplasmic reticulum membrane. The enzyme 1-acyl-sn-glycerol-3-phosphate acyltransferase converts LPA into phosphatidic acid (1,2-diacyl-sn-glycerol 3-phosphate) by esterifying an acyl-group to the sn-2 position of the glycerol backbone. Next, magnesium-dependent phosphatidate phosphatase catalyzes the conversion of phosphatidic acid into diacylglycerol. Last, the enzyme diacylglycerol O-acyltransferase synthesizes triacylglycerol from diacylglycerol and a fatty acyl-CoA.